Cardiolipin Biosynthesis CL(18:4(6Z,9Z,12Z,15Z)/18:0/18:2(9Z,12Z)/18:2(9Z,12Z)) (SMP0219509)

Organism: Homo sapiens
Category: Metabolite Pathway / Metabolic

Description
Cardiolipin (CL) is an important component of the inner mitochondrial membrane where it constitutes about 20% of the total lipid composition. It is essential for the optimal function of numerous enzymes that are involved in mitochondrial energy metabolism (Wikipedia). Cardiolipin biosynthesis occurs mainly in the mitochondria, but there also exists an alternative synthesis route for CDP-diacylglycerol that takes place in the endoplasmic reticulum. This second route may supplement this pathway. All membrane-localized enzymes are coloured dark green in the image. First, dihydroxyacetone phosphate (or glycerone phosphate) from glycolysis is used by the cytosolic enzyme glycerol-3-phosphate dehydrogenase [NAD(+)] to synthesize sn-glycerol 3-phosphate. Second, the mitochondrial outer membrane enzyme glycerol-3-phosphate acyltransferase esterifies an acyl-group to the sn-1 position of sn-glycerol 3-phosphate to form 1-acyl-sn-glycerol 3-phosphate (lysophosphatidic acid or LPA). Third, the enzyme 1-acyl-sn-glycerol-3-phosphate acyltransferase converts LPA into phosphatidic acid (PA or 1,2-diacyl-sn-glycerol 3-phosphate) by esterifying an acyl-group to the sn-2 position of the glycerol backbone. PA is then transferred to the inner mitochondrial membrane to continue cardiolipin synthesis. Fourth, magnesium-dependent phosphatidate cytidylyltransferase catalyzes the conversion of PA into CDP-diacylglycerol. Fifth, CDP-diacylglycerol--glycerol-3-phosphate 3-phosphatidyltransferase synthesizes phosphatidylglycerophosphate (PGP). Sixth, phosphatidylglycerophosphatase and protein-tyrosine phosphatase dephosphorylates PGP to form phosphatidylglycerol (PG). Last, cardiolipin synthase catalyzes the synthesis of cardiolipin by transferring a phosphatidyl group from a second CDP-diacylglycerol to PG. It requires a divalent metal cation cofactor.

Reactions among these elements
1. Dihydroxyacetone phosphate + NADH => Glycerol 3-phosphate + NAD; catalysed by Glycerol-3-phosphate dehydrogenase [NAD(+)], cytoplasmic (GPD1)
2. Stearidonoyl-CoA + Glycerol 3-phosphate => Coenzyme A + LysoPA(18:4(6Z,9Z,12Z,15Z)/0:0); catalysed by Glycerol-3-phosphate acyltransferase (GPAM)

Proteins
Glycerol-3-phosphate dehydrogenase [NAD(+)], cytoplasmic (GPD1, P21695); 1-Acyl-sn-glycerol-3-phosphate acyltransferase epsilon (AGPAT5, Q9NUQ2); Phosphatidate cytidylyltransferase 2 (CDS2, O95674); CDP-diacylglycerol--glycerol-3-phosphate 3-phosphatidyltransferase, mitochondrial (PGS1, Q32NB8); Phosphatidylglycerophosphatase and protein-tyrosine phosphatase 1 (PTPMT1, Q8WUK0); Cardiolipin synthase (CRLS1, Q9UJA2); Glycerol-3-phosphate acyltransferase

Genes in the diagram
GPAM

Metabolites
CDP-DG(18:2(9Z,12Z)/18:2(9Z,12Z)); Coenzyme A; Cytidine monophosphate; Cytidine triphosphate; Dihydroxyacetone phosphate; Glycerol 3-phosphate; Hydrogen Ion; LysoPA(18:4(6Z,9Z,12Z,15Z)/0:0); NAD; NADH; PA(18:4(6Z,9Z,12Z,15Z)/18:0); PG(16:0/16:0); Phosphate; Pyrophosphate; Stearidonoyl-CoA; Stearoyl-CoA; Water

References
PMID 16678169, PMID 21173190, PMID 22409430, PMID 18238778, PMID 24549054, PMID 7772607, PMID 14702039, PMID 17974005